Pathway: Lipoic acid metabolism - Proteus mirabilis HI4320
KEGG pathway pmr00785
Organism: Proteus mirabilis HI4320 (Prokaryotes > Bacteria > Enterobacteria > Proteus)
The steps and any description are KEGG's general ones. This genome's genes are matched to them by orthology.
Class: Metabolism > Metabolism of cofactors and vitamins

Pyruvate oxidation, pyruvate => acetyl-CoA (module M00307, complete in this genome)
Step 1: Pyruvate + Thiamin diphosphate => 2-(alpha-Hydroxyethyl)thiamine diphosphate. Pyruvate + Thiamin diphosphate <=> 2-(alpha-Hydroxyethyl)thiamine diphosphate + CO2 (R00014, EC 1.2.4.1). Catalysed by pyruvate dehydrogenase E1 component: aceE (PMI2046).
Step 2: 2-(alpha-Hydroxyethyl)thiamine diphosphate + Enzyme N6-(lipoyl)lysine <=> [Dihydrolipoyllysine-residue acetyltransferase] S-acetyldihydrolipoyllysine + Thiamin diphosphate (R03270, EC 1.2.4.1). Catalysed by pyruvate dehydrogenase E1 component: aceE.
Step 3: [Dihydrolipoyllysine-residue acetyltransferase] S-acetyldihydrolipoyllysine => Acetyl-CoA + Enzyme N6-(dihydrolipoyl)lysine. Acetyl-CoA + Enzyme N6-(dihydrolipoyl)lysine <=> CoA + [Dihydrolipoyllysine-residue acetyltransferase] S-acetyldihydrolipoyllysine (R02569, EC 2.3.1.12). Catalysed by pyruvate dehydrogenase E2 component (dihydrolipoyllysine-residue acetyltransferase): aceF (PMI2045).
- Alternative to steps 1-3: Pyruvate => Acetyl-CoA. Pyruvate + CoA + NAD+ <=> Acetyl-CoA + CO2 + NADH + H+ (R00209, EC 1.2.1.104). Catalysed by pyruvate dehydrogenase E1 component: aceE; dihydrolipoyl dehydrogenase: lpdA (PMI2044); pyruvate dehydrogenase E2 component (dihydrolipoyllysine-residue acetyltransferase): aceF.
Step 4: Enzyme N6-(dihydrolipoyl)lysine <=> Enzyme N6-(lipoyl)lysine. Enzyme N6-(dihydrolipoyl)lysine + NAD+ <=> Enzyme N6-(lipoyl)lysine + NADH + H+ (R07618, EC 1.8.1.4). Catalysed by dihydrolipoyl dehydrogenase: lpdA.

Lipoic acid biosynthesis, plants and bacteria, octanoyl-ACP => dihydrolipoyl-E2/H (module M00881, complete in this genome)
Step 1: Octanoyl-[acp] => [Lipoyl-carrier protein E2]-N6-octanoyl-L-lysine. Octanoyl-[acp] + Lipoyl-carrier protein E2 <=> [Lipoyl-carrier protein E2]-N6-octanoyl-L-lysine + Acyl-carrier protein (R12427, EC 2.3.1.181). Catalysed by lipoyl(octanoyl) transferase: lipB (PMI0421).
Step 2: [Lipoyl-carrier protein E2]-N6-octanoyl-L-lysine => Enzyme N6-(dihydrolipoyl)lysine. [Lipoyl-carrier protein E2]-N6-octanoyl-L-lysine + [Fe-S] cluster scaffold protein carrying a [4Fe-4S]2+ cluster + 2 S-Adenosyl-L-methionine + 2 Reduced [2Fe-2S] ferredoxin + 8 H+ <=> Enzyme N6-(dihydrolipoyl)lysine + [Fe-S] cluster scaffold protein + 2 Hydrogen sulfide + 4 Fe2+ + 2 L-Methionine + 2 5'-Deoxyadenosine + 2 Oxidized [2Fe-2S] ferredoxin (R12423, EC 2.8.1.8). Catalysed by lipoyl synthase: lipA (PMI0420).
Step 3: From the substrate of step 1: Octanoyl-[acp] => [Glycine cleavage system H]-N6-octanoyl-L-lysine. Octanoyl-[acp] + Glycine cleavage system H <=> [Glycine cleavage system H]-N6-octanoyl-L-lysine + Acyl-carrier protein (R12428, EC 2.3.1.181). Catalysed by lipoyl(octanoyl) transferase: lipB.
Step 4: [Glycine cleavage system H]-N6-octanoyl-L-lysine => Dihydrolipoylprotein. [Glycine cleavage system H]-N6-octanoyl-L-lysine + [Fe-S] cluster scaffold protein carrying a [4Fe-4S]2+ cluster + 2 S-Adenosyl-L-methionine + 2 Reduced [2Fe-2S] ferredoxin + 8 H+ <=> Dihydrolipoylprotein + [Fe-S] cluster scaffold protein + 2 Hydrogen sulfide + 4 Fe2+ + 2 L-Methionine + 2 5'-Deoxyadenosine + 2 Oxidized [2Fe-2S] ferredoxin (R12424, EC 2.8.1.8). Catalysed by lipoyl synthase: lipA.

Glycine cleavage system (module M00621, complete in this genome)
Step 1: Glycine + Lipoylprotein <=> [Protein]-S8-aminomethyldihydrolipoyllysine + CO2 (R03425, EC 1.4.4.2). Catalysed by glycine cleavage system P protein (glycine dehydrogenase): gcvP (PMI2019).
Step 2: [Protein]-S8-aminomethyldihydrolipoyllysine + Tetrahydrofolate <=> Dihydrolipoylprotein + 5,10-Methylenetetrahydrofolate + Ammonia (R04125, EC 2.1.2.10). Catalysed by glycine cleavage system T protein (aminomethyltransferase): gcvT (PMI2021).
Step 3: Dihydrolipoylprotein <=> Lipoylprotein. Dihydrolipoylprotein + NAD+ <=> Lipoylprotein + NADH + H+ (R03815, EC 1.8.1.4). Catalysed by dihydrolipoyl dehydrogenase: lpdA.
Step 4: From the substrate of step 2: Glycine + Tetrahydrofolate => Ammonia + 5,10-Methylenetetrahydrofolate. Glycine + Tetrahydrofolate + NAD+ <=> 5,10-Methylenetetrahydrofolate + Ammonia + CO2 + NADH + H+ (R01221, EC 1.4.1.27). Catalysed by glycine cleavage system P protein (glycine dehydrogenase): gcvP; dihydrolipoyl dehydrogenase: lpdA; glycine cleavage system T protein (aminomethyltransferase): gcvT; glycine cleavage system H protein: gcvH (PMI2020).

Further reactions
- 2-Oxoglutarate + Thiamin diphosphate => 3-Carboxy-1-hydroxypropyl-ThPP. 2-Oxoglutarate + Thiamin diphosphate <=> 3-Carboxy-1-hydroxypropyl-ThPP + CO2 (R00621, EC 1.2.4.2). Catalysed by 2-oxoglutarate dehydrogenase E1 component: sucA (PMI0569).
- 3-Carboxy-1-hydroxypropyl-ThPP + Enzyme N6-(lipoyl)lysine <=> [Dihydrolipoyllysine-residue succinyltransferase] S-succinyldihydrolipoyllysine + Thiamin diphosphate (R03316, EC 1.2.4.2). Catalysed by 2-oxoglutarate dehydrogenase E1 component: sucA.
- [Dihydrolipoyllysine-residue succinyltransferase] S-glutaryldihydrolipoyllysine => Enzyme N6-(dihydrolipoyl)lysine + Glutaryl-CoA. Glutaryl-CoA + Enzyme N6-(dihydrolipoyl)lysine <=> CoA + [Dihydrolipoyllysine-residue succinyltransferase] S-glutaryldihydrolipoyllysine (R02571, EC 2.3.1.61). Catalysed by 2-oxoglutarate dehydrogenase E2 component (dihydrolipoamide succinyltransferase): sucB (PMI0570).
- [Dihydrolipoyllysine-residue succinyltransferase] S-succinyldihydrolipoyllysine => Succinyl-CoA + Enzyme N6-(dihydrolipoyl)lysine. Succinyl-CoA + Enzyme N6-(dihydrolipoyl)lysine <=> CoA + [Dihydrolipoyllysine-residue succinyltransferase] S-succinyldihydrolipoyllysine (R02570, EC 2.3.1.61). Catalysed by 2-oxoglutarate dehydrogenase E2 component (dihydrolipoamide succinyltransferase): sucB.
- (R)-Lipoate => Lipoyl-AMP. ATP + (R)-Lipoate <=> Diphosphate + Lipoyl-AMP (R07770, EC 6.3.1.20). Catalysed by lipoate---protein ligase: lplA (PMI1051).
- Octanoic acid => [Lipoyl-carrier protein E2]-N6-octanoyl-L-lysine. ATP + Octanoic acid + Lipoyl-carrier protein E2 <=> [Lipoyl-carrier protein E2]-N6-octanoyl-L-lysine + AMP + Diphosphate (R12429, EC 6.3.1.20). Catalysed by lipoate---protein ligase: lplA.
- (R)-Lipoate => Lipoylprotein. ATP + (R)-Lipoate + Glycine cleavage system H <=> Lipoylprotein + AMP + Diphosphate (R12433, EC 6.3.1.20). Catalysed by lipoate---protein ligase: lplA.
- Dihydrolipoate => Dihydrolipoyl-AMP. ATP + Dihydrolipoate <=> Dihydrolipoyl-AMP + Diphosphate (R12434). Catalysed by lipoate---protein ligase: lplA.
- (R)-Lipoate => Enzyme N6-(lipoyl)lysine. ATP + (R)-Lipoate + Lipoyl-carrier protein E2 <=> Enzyme N6-(lipoyl)lysine + AMP + Diphosphate (R12449, EC 6.3.1.20). Catalysed by lipoate---protein ligase: lplA.

Modules complete in this genome
- Glycine cleavage system (M00621)
- Pyruvate oxidation, pyruvate => acetyl-CoA (M00307)
- Lipoic acid biosynthesis, plants and bacteria, octanoyl-ACP => dihydrolipoyl-E2/H (M00881)
